One subsystem of Neisseria bacilliformis 914 NLAC 0 29744 674333 (ModelSEED/AGORA2_models), a genome-scale metabolic model of Neisseria bacilliformis: 3 reactions and 2 genes.
The model file names no subsystems; reactions are grouped by the subsystem or pathway that their identifiers have in BiGG, VMH, KEGG or MetaCyc, so a group may be only a fragment of its pathway.

1. R04987, EC 1.14.13.-
   2-Octaprenylphenol + H+ + NADPH + O2 => 2-Octaprenyl-6-hydroxyphenol + H2O + NADP+  (cytoplasm)
   Genes: ADE87_RS04200

2. S-adenosylmethione:2-demthylmenaquinone methyltransferase (menaquinone 7), reversed, EC 2.1.1.163
   S-Adenosyl-L-homocysteine + H+ + Menaquinone 7 => 2-Demethylmenaquinone 7 + S-Adenosyl-L-methionine  (cytoplasm)

3. 3-demethylubiquinone-9 3-o-methyltransferase, EC 2.1.1.64
   S-Adenosyl-L-methionine + 2-Octaprenyl-3-methyl-5-hydroxy-6-methoxy-1,4-benzoquinone <=> S-Adenosyl-L-homocysteine + Ubiquinone-8  (cytoplasm)
   Genes: ADE87_RS03880

Subsystem: Ubiquinone and other terpenoid-quinone biosynthesis